A KEGG organism pathway
Organism: Acinetobacter baumannii ACICU (Prokaryotes > Bacteria > other Gammaproteobacteria > Acinetobacter)
Derived from the reference map by orthology, which does not show that the pathway is active here.

Genes
* ACICU_01094: DNA polymerase III, epsilon subunit [K14159; EC 3.1.26.4, 2.7.7.7]
* ACICU_01503: DNA polymerase III, alpha subunit [K02337; EC 2.7.7.7]
* ACICU_02248: DNA polymerase III, gamma/tau subunit [K02343; EC 2.7.7.7]
* ACICU_01605: ATPase [K02341; EC 2.7.7.7]
* ACICU_00547: DNA polymerase III, delta subunit [K02340; EC 2.7.7.7]
* ACICU_00251: DNA polymerase III, chi subunit [K02339; EC 2.7.7.7]
* ACICU_00004: DNA polymerase sliding clamp subunit [K02338; EC 2.7.7.7]
* ACICU_02377: Replicative DNA helicase [K02314; EC 5.6.2.3]
* ACICU_00792: DNA primase (bacterial type) [K02316; EC 2.7.7.101]
* ACICU_03483: Single-stranded DNA-binding protein [K03111]
* ACICU_01151: Ribonuclease HII [K03470; EC 3.1.26.4]
* ACICU_00616: DNA polymerase I - 3'-5' exonuclease and polymerase domains [K02335; EC 2.7.7.7]
* ACICU_00758: NAD-dependent DNA ligase [K01972; EC 6.5.1.2]

This pathway is DNA replication - Acinetobacter baumannii ACICU.
KEGG pathway abc03030
Class: Genetic Information Processing > Replication and repair

A complex network of interacting proteins and enzymes is required for DNA replication. Generally, DNA replication follows a multistep enzymatic pathway. At the DNA replication fork, a DNA helicase (DnaB or MCM complex) precedes the DNA synthetic machinery and unwinds the duplex parental DNA in cooperation with the SSB or RPA. On the leading strand, replication occurs continuously in a 5 to 3 direction, whereas on the lagging strand, DNA replication occurs discontinuously by synthesis and joining of short Okazaki fragments. In prokaryotes, the leading strand replication apparatus consists of a DNA polymerase (pol III core), a sliding clamp (beta), and a clamp loader (gamma delta complex). The DNA primase (DnaG) is needed to form RNA primers. Normally, during replication of the lagging-strand DNA template, an RNA primer is removed either by an RNase H or by the 5 to 3 exonuclease activity of DNA pol I, and the DNA ligase joins the Okazaki fragments. In eukaryotes, three DNA polymerases (alpha, delta, and epsilon) have been identified. DNA primase forms a permanent complex with DNA polymerase alpha. PCNA and RFC function as a clamp and a clamp loader. FEN 1 and RNase H1 remove the RNA from the Okazaki fragments and DNA ligase I joins the DNA.
